One subsystem of 241209_NGAM_coef_update_GAM (AzizBenA/iABA974_SoF1_GEM), a genome-scale metabolic model of an organism or community that the file does not name: 10 reactions and 1 gene.
The model file names no subsystems; reactions are grouped by the subsystem or pathway that their identifiers have in BiGG, VMH, KEGG or MetaCyc, so a group may be only a fragment of its pathway.

1. D Amino acid dehydrogenase  tyr D
   FAD + H2O + D Tyrosine => 3-(4-Hydroxyphenyl)pyruvate + FADH2 + Ammonium  (cytosol)
   Genes: AAFOLC_10305

2. D Amino acid dehydrogenase  val D
   FAD + H2O + D Valine => 3-Methyl-2-oxobutanoate + FADH2 + Ammonium  (cytosol)
   Genes: AAFOLC_10305

3. D Amino acid dehydrogenase  arg D
   D-Arginine + FAD + H2O => 2-Oxoarginine + FADH2 + Ammonium  (cytosol)
   Genes: AAFOLC_10305

4. D Amino acid dehydrogenase  leu D
   FAD + H2O + D Leucine => 4-Methyl-2-oxopentanoate + FADH2 + Ammonium  (cytosol)
   Genes: AAFOLC_10305

5. D Amino acid dehydrogenase  D met
   FAD + H2O + D-Methionine => 2-keto-4-methylthiobutyrate + FADH2 + Ammonium  (cytosol)
   Genes: AAFOLC_10305

6. D Amino acid dehydrogenase  orn D
   FAD + H2O + D-Ornithine => 5-Amino-2-oxopentanoate + FADH2 + Ammonium  (cytosol)
   Genes: AAFOLC_10305

7. D Amino acid dehydrogenase  pro D
   FAD + D-Proline => 1-Pyrroline-2-carboxylate + FADH2 + H+  (cytosol)
   Genes: AAFOLC_10305

8. Delta1 piperideine 2 carboxylate reductase
   1-Pyrroline-2-carboxylate + 2 H+ + NADPH => NADP+ + L-Proline  (cytosol)

9. D Amino acid dehydrogenase  ser D
   FAD + H2O + D-Serine => FADH2 + Hydroxypyruvate + Ammonium  (cytosol)
   Genes: AAFOLC_10305

10. Cysteine racemase
   L-Cysteine <=> D-Cysteine  (cytosol)

Subsystem: Alternate Carbon and Nitrogen source, D Amino acids Metabolism